Path2Models BMID000000142678: Glutathione metabolism
Organism: Desulfovibrio hydrothermalis AM13 = DSM 14728
6 reactions and 3 genes.
The model assigns no subsystems; reactions are grouped by the KEGG pathway of their KEGG reaction, so a group may be only a fragment of its pathway. Arrows are two-way because the pipeline did not curate directions.

reaction | equation | compartment | EC | gene rule | PMID
(5-Glutamyl)-peptide:amino-acid 5-glutamyltransferase | H2O + R-S-Glutathione ⇌ H(+) + R-S-Cysteinylglycine + L-glutamate | intracellular | 2.3.2.2 | DESAM_20232 | -
R04951 | H2O + R-S-Cysteinylglycine ⇌ S-alkyl-L-cysteine + glycine | intracellular | 3.4.11.1, 3.4.11.2, 3.4.11.23, 3.4.13.- | DESAM_21276 | -
L-cysteinylglycine dipeptidase | H2O + L-cysteinylglycine ⇌ glycine + L-cysteine zwitterion | intracellular | 3.4.11.1, 3.4.11.2, 3.4.11.23, 3.4.13.-, 3.4.13.18, 3.4.13.3 | DESAM_21276 | -
glutathione gamma-glutamylaminopeptidase | H2O + glutathione ⇌ L-cysteinylglycine + L-glutamate | intracellular | 2.3.2.2, 3.4.11.4, 3.4.19.13 | DESAM_20232 | -
glutathione:L-amino-acid 5-glutamyltransferase | H(+) + an L-amino acid + glutathione ⇌ 5-L-glutamyl amino acid + L-cysteinylglycine | intracellular | 2.3.2.2 | DESAM_20232 | -
Isocitrate:NADP+ oxidoreductase (decarboxylating) | CO(2) + 2-oxoglutarate + NADPH ⇌ NADP(+) + isocitrate(3-) | intracellular | 1.1.1.42 | DESAM_21680 | -